Path2Models BMID000000140509: Reactions with no subsystem (part 4 of 5)
Organism: Pedobacter saltans (strain ATCC 51119 / DSM 12145 / JCM 21818 / LMG 10337 / NBRC 100064 / NCIMB 13643)
709 reactions and 574 genes.

449. MNXR62231_i
   2-Hydroxymuconate semialdehyde + CO(2) ⇌ H(+) + H(+) + 2-hydroxy-5-carboxymuconate-6-semialdehyde  (intracellular)

450. MNXR24112_i, EC 1.2.4.1
   H(+) + pyruvate + a [pyruvate dehydrogenase E2 protein] N6-lipoyl-L-lysine ⇌ CO(2) + a [pyruvate dehydrogenase E2 protein] N6-S-acetyldihydrolipoyl-L-lysine  (intracellular)
   Genes: MetaCyc_GHB2_3669_MONOMER or MetaCyc_GHB2_2823_MONOMER or MetaCyc_GHB2_3178_MONOMER

451. MNXR62612_i
   Thiamine diphosphate + a [pyruvate dehydrogenase E2 protein] N6-S-acetyldihydrolipoyl-L-lysine ⇌ a [pyruvate dehydrogenase E2 protein] N6-lipoyl-L-lysine + 2-Hydroxyethyl-ThPP  (intracellular)
   Genes: MetaCyc_GHB2_3669_MONOMER or MetaCyc_GHB2_2823_MONOMER or MetaCyc_GHB2_3178_MONOMER

452. 2-Acetolactate pyruvate-lyase (carboxylating) (MNXR56370_i), EC 2.2.1.6
   pyruvate + 2-Hydroxyethyl-ThPP ⇌ H(+) + 2-acetyllactate + Thiamine diphosphate  (intracellular)
   Genes: Pedsa_2350 or Pedsa_2351

453. MNXR57101_i, EC 2.7.6.2
   H(+) + AMP + Thiamine diphosphate ⇌ ATP + thiamine(1+)  (intracellular)
   Genes: MetaCyc_GHB2_3170_MONOMER

454. MNXR5047_i, EC 3.1.3.2
   H2O + thiamine(1+) monophosphate(2-) ⇌ thiamine(1+) + phosphate  (intracellular)

455. MNXR62640_i, EC 2.5.1.3
   2 H(+) + 2-Methyl-4-amino-5-hydroxymethylpyrimidine diphosphate + 2-(2-carboxy-4-methylthiazol-5-yl)ethyl phosphate ⇌ diphosphate(3-) + CO(2) + thiamine(1+) monophosphate(2-)  (intracellular)
   Genes: MetaCyc_GHB2_1409_MONOMER or MetaCyc_GHB2_1411_MONOMER

456. R03758 (MNXR731_i), EC 1.1.1.103
   2 H(+) + L-2-amino-3-oxobutanoate ⇌ ammonioacetone + CO(2)  (intracellular)

457. MNXR62388_i, EC 2.3.1.180
   a 3-oxo-glutaryl-[acp] methyl ester + CoA + CO(2) ⇌ a malonyl-[acp] + malonyl-CoA methyl ester  (intracellular)
   Genes: MetaCyc_GHB2_3067_MONOMER

458. MNXR62017_i, EC 2.3.1.39
   H(+) + holo-[acyl-carrier protein] + malonyl-CoA ⇌ CoA + a malonyl-[acp]  (intracellular)
   Genes: MetaCyc_GHB2_2943_MONOMER

459. MNXR37790_i
   a 3-oxo-petroslinoyl-[acp] + CO(2) + holo-[acyl-carrier protein] ⇌ a Δ4-hexadecenoyl-[acp] + a malonyl-[acp]  (intracellular)

460. MNXR22886_i, EC 4.1.1.72
   H(+) + 3-methyl-2-oxobutanoate ⇌ CO(2) + isobutyraldehyde  (intracellular)
   Genes: MetaCyc_GHB2_2397_MONOMER

461. MNXR63219_i
   H(+) + a 2(R)-hydroperoxy fatty acid ⇌ CO(2) + H2O + fatty aldehyde  (intracellular)

462. phytanoyl-CoA, 2-oxoglutarate:oxygen oxidoreductase (2-hydroxylating) (MNXR4258_i), EC 1.14.11.18
   CO(2) + succinate(2-) + 2-hydroxyphytanoyl-CoA(4-) ⇌ 2-oxoglutarate + dioxygen + phytanoyl-CoA(4-)  (intracellular)
   Genes: MetaCyc_GHB2_840_MONOMER or MetaCyc_GHB2_2464_MONOMER

463. MNXR64142_i, EC 1.14.11.-
   CO(2) + succinate(2-) + a 2-hydroxy-3-methyl-branched 2,3,4-saturated fatty acyl-CoA ⇌ 2-oxoglutarate + dioxygen + a 3-methyl-branched 2,3,4-saturated fatty acyl-CoA  (intracellular)
   Genes: MetaCyc_GHB2_840_MONOMER or MetaCyc_GHB2_2464_MONOMER

464. MNXR61914_i, EC 1.9.3.1
   2 H2O + 4 ferricytochrome c ⇌ 4 a reduced c-type cytochrome + dioxygen  (intracellular)
   Genes: MetaCyc_GHB2_124_MONOMER or MetaCyc_GHB2_2674_MONOMER or MetaCyc_GHB2_2675_MONOMER or MetaCyc_GHB2_2679_MONOMER or MetaCyc_GHB2_125_MONOMER or MetaCyc_GHB2_377_MONOMER or MetaCyc_GHB2_2678_MONOMER

465. MNXR63083_i, EC 1.7.2.-
   3 H(+) + a reduced c-type cytochrome + nitric oxide ⇌ ferricytochrome c + hydroxylamine  (intracellular)

466. MNXR62051_i, EC 1.7.2.1
   H2O + nitric oxide + ferricytochrome c ⇌ 2 H(+) + nitrite + a reduced c-type cytochrome  (intracellular)

467. MNXR62050_i, EC 1.7.2.5
   H2O + 2 ferricytochrome c + dinitrogen oxide ⇌ 2 H(+) + 2 a reduced c-type cytochrome + 2 nitric oxide  (intracellular)

468. MNXR62554_i, EC 1.7.2.4
   H2O + 2 ferricytochrome c + dinitrogen ⇌ 2 H(+) + 2 a reduced c-type cytochrome + dinitrogen oxide  (intracellular)
   Genes: MetaCyc_GHB2_3712_MONOMER

469. MNXR61915_i, EC 1.11.1.5
   2 H2O + 2 ferricytochrome c ⇌ 2 a reduced c-type cytochrome + hydrogen peroxide  (intracellular)
   Genes: MetaCyc_GHB2_1475_MONOMER

470. MNXR61999_i, EC 1.1.2.3
   (S)-lactate + 2 ferricytochrome c ⇌ 2 a reduced c-type cytochrome + pyruvate  (intracellular)
   Genes: MetaCyc_GHB2_2757_MONOMER

471. MNXR22557_i
   pyruvate + hydroxylamine ⇌ H2O + pyruvate oxime  (intracellular)

472. MNXR22215_i
   2 Fe(2+) + 2 dioxygen ⇌ 2 Fe(3+) + 2 superoxide  (intracellular)

473. MNXR62621_i
   H(+) + Fe(2+) + hydrogen peroxide ⇌ Fe(3+) + H2O + hydroxyl  (intracellular)

474. MNXR62372_i
   H(+) + 8-oxo-dGTP ⇌ dGTP(3-) + hydroxyl  (intracellular)

475. MNXR62371_i
   H(+) + 8-oxo-GTP ⇌ GTP + hydroxyl  (intracellular)

476. superoxide:superoxide oxidoreductase (MNXR4893_i), EC 1.15.1.1
   2 H(+) + 2 superoxide ⇌ hydrogen peroxide + dioxygen  (intracellular)
   Genes: MetaCyc_GHB2_1512_MONOMER or MetaCyc_GHB2_3602_MONOMER

477. MNXR63945_i, EC 3.1.7.2
   H(+) + diphosphate(3-) + GTP ⇌ H(+) + guanosine 3'-diphosphate 5'-triphosphate + H2O  (intracellular)
   Genes: MetaCyc_GHB2_2052_MONOMER

478. MNXR22341_i, EC 6.2.1.3
   diphosphate(3-) + AMP + 3-[(3aS,4S,7aS)-7a-methyl-1,5-dioxo-octahydro-1H-inden-4-yl]propanoyl-CoA ⇌ CoA + ATP + 9,17-dioxo-1,2,3,4,10,19-hexanorandrostan-5-oate  (intracellular)

479. MNXR63196_i, EC 6.3.4.19
   2 H(+) + diphosphate(3-) + AMP + a [tRNAIle2]-2-lysidine34 ⇌ a [tRNAIle2]-cytidine34 + ATP + L-lysinium(1+)  (intracellular)
   Genes: MetaCyc_GHB2_3500_MONOMER

480. diphosphate phosphohydrolase (MNXR4373_i), EC 3.6.1.1
   H(+) + 2 phosphate ⇌ diphosphate(3-) + H2O  (intracellular)
   Genes: MetaCyc_GHB2_1960_MONOMER or MetaCyc_GHB2_3005_MONOMER

481. MNXR20176_i, EC 6.3.4.15
   a biotinylated [BCCP monomer] + diphosphate(3-) + AMP ⇌ a [biotin-carboxyl-carrier protein monomer] + ATP + biotin  (intracellular)
   Genes: MetaCyc_GHB2_3062_MONOMER

482. MNXR63932_i, EC 2.7.7.41
   H(+) + a 1,2-diacylglycerol-3-phosphate + CTP(3-) ⇌ diphosphate(3-) + a CDP-2,3,4-saturated-diacylglycerol  (intracellular)
   Genes: MetaCyc_GHB2_3000_MONOMER

483. MNXR63935_i, EC 2.5.1.75
   Dimethylallyl diphosphate + polynucleotide ⇌ diphosphate(3-) + a tRNA containing N6-dimethylallyladenosine  (intracellular)
   Genes: MetaCyc_GHB2_2295_MONOMER

484. MNXR62071_i, EC 2.7.7.19
   ATP + messenger RNA ⇌ diphosphate(3-) + messenger RNA  (intracellular)
   Genes: MetaCyc_GHB2_2293_MONOMER

485. MNXR24226_i
   H(+) + NH4(+) ⇌ NH4(+)  (intracellular)

486. MNXR62931_i, EC 1.4.3.19
   H(+) + 2-iminoacetate + H2O ⇌ NH4(+) + glyoxylate  (intracellular)

487. O-acetyl-L-homoserine:methanethiol 3-amino-3-carboxypropyltransferase (MNXR585_i), EC 2.5.1.49, 4.2.99.10
   H(+) + acetate + L-methionine zwitterion ⇌ methanethiol + O-acetyl-L-homoserine zwitterion  (intracellular)
   Genes: MetaCyc_GHB2_1180_MONOMER

488. RXN-14007
   1-methylthio-xylulose 5-phosphate: C6H11O7PS + 2 H(+) ⇌ 1-deoxy-D-xylulose 5-phosphate(2-) + methanethiol  (intracellular)

489. R07464 (MNXR17318_i)
   4-methyl-5-(2-phosphonatooxyethyl)thiazole(2-) ⇌ C15815 + 1-deoxy-D-xylulose 5-phosphate(2-) + L-tyrosine zwitterion  (intracellular)
   Genes: Pedsa_1381 or Pedsa_1380

490. R07465 (MNXR17319_i)
   2-iminoacetate + C15815 + L-tyrosine zwitterion ⇌ 4-methyl-5-(2-phosphonatooxyethyl)thiazole(2-)  (intracellular)
   Genes: Pedsa_1381

491. 2'-Deoxyribonucleoside diphosphate:oxidized-thioredoxin 2'-oxidoreductase (MNXR7457_i), EC 1.17.4.1
   thioredoxin + ribonucleoside diphosphate ⇌ thioredoxin disulfide + H2O + 2'-deoxyribonucleoside diphosphate  (intracellular)
   Genes: MetaCyc_GHB2_1273_MONOMER or MetaCyc_GHB2_1274_MONOMER or MetaCyc_GHB2_1523_MONOMER

492. MNXR64198_i
   thioredoxin ⇌ thioredoxin disulfide + 2 e(-)  (intracellular)

493. MNXR14429_i, EC 3.1.3.2, 3.6.1.29, 3.6.1.5
   H(+) + 2 H(+) + UMP(2-) + 2 phosphate ⇌ UTP (3-) + 2 H2O  (intracellular)

494. MNXR9881_i, EC 3.6.1.5
   2 H2O + CTP(3-) ⇌ H(+) + 2 H(+) + CMP + 2 phosphate  (intracellular)

495. MNXR38093_i, EC 2.3.1.191
   H(+) + UDP-2,3-bis(3-hydroxytetradecanoyl)-D-glucosamine(2-) + holo-[acyl-carrier protein] ⇌ UDP-3-O-[(3R)-3-hydroxytetradecanoyl]-D-glucosamine(1-) + an (3R)-3-hydroxymyristoyl-[acp]  (intracellular)
   Genes: MetaCyc_GHB2_2935_MONOMER

496. MNXR23879_i, EC 4.2.1.59
   H2O + a trans tetradec-2-enoyl-[acp] ⇌ an (3R)-3-hydroxymyristoyl-[acp]  (intracellular)

497. MNXR64196_i, EC 2.3.1.117
   H2O + (S)-2,3,4,5-tetrahydrodipicolinate(2-) + succinyl-CoA ⇌ CoA + L-2-succinylamino-6-oxoheptanedioate(3-)  (intracellular)
   Genes: MetaCyc_GHB2_2290_MONOMER

498. MNXR22349_i
   NADH(2-) + H2O ⇌ (6R)-6beta-hydroxy-1,4,5,6-tetrahydronicotinamide adenine dinucleotide  (intracellular)

499. MNXR22348_i
   NADH(2-) + H2O ⇌ (6S)-6beta-hydroxy-1,4,5,6-tetrahydronicotinamide adenine dinucleotide  (intracellular)

500. MNXR61786_i, EC 3.4.21.89
   H2O + a peptide with a leader sequence ⇌ a leader sequence + a peptide  (intracellular)
   Genes: MetaCyc_GHB2_266_MONOMER or MetaCyc_GHB2_299_MONOMER

501. MNXR61742_i, EC 3.4.11.15, 3.4.11.20, 3.4.11.21, 3.4.11.3, 3.4.11.6, 3.4.18.1, 3.4.21.-, 3.4.21.1, 3.4.21.10, 3.4.21.100, 3.4.21.102, 3.4.21.103, 3.4.21.106, 3.4.21.107, 3.4.21.108, 3.4.21.109, 3.4.21.112, 3.4.21.117, 3.4.21.118, 3.4.21.12, 3.4.21.19, 3.4.21.2, 3.4.21.20, 3.4.21.25, 3.4.21.26, 3.4.21.3, 3.4.21.34, 3.4.21.35, 3.4.21.36, 3.4.21.37, 3.4.21.39, 3.4.21.4, 3.4.21.48, 3.4.21.49, 3.4.21.50, 3.4.21.53, 3.4.21.57, 3.4.21.59, 3.4.21.61, 3.4.21.62, 3.4.21.63, 3.4.21.64, 3.4.21.65, 3.4.21.66, 3.4.21.67, 3.4.21.70, 3.4.21.71, 3.4.21.76, 3.4.21.78, 3.4.21.79, 3.4.21.80, 3.4.21.81, 3.4.21.82, 3.4.21.90, 3.4.21.91, 3.4.21.92, 3.4.21.93, 3.4.21.94, 3.4.21.96, 3.4.21.97, 3.4.21.99, 3.4.22.1, 3.4.22.10, 3.4.22.15, 3.4.22.16, 3.4.22.2, 3.4.22.25, 3.4.22.27, 3.4.22.3, 3.4.22.30, 3.4.22.31, 3.4.22.32, 3.4.22.33, 3.4.22.34, 3.4.22.35, 3.4.22.37, 3.4.22.38, 3.4.22.39, 3.4.22.41, 3.4.22.42, 3.4.22.43, 3.4.22.44, 3.4.22.46, 3.4.22.47, 3.4.22.48, 3.4.22.50, 3.4.22.51, 3.4.22.52, 3.4.22.6, 3.4.22.67, 3.4.22.7, 3.4.22.8, 3.4.23.1, 3.4.23.12, 3.4.23.16, 3.4.23.18, 3.4.23.19, 3.4.23.2, 3.4.23.20, 3.4.23.21, 3.4.23.22, 3.4.23.23, 3.4.23.24, 3.4.23.25, 3.4.23.26, 3.4.23.28, 3.4.23.29, 3.4.23.3, 3.4.23.30, 3.4.23.31, 3.4.23.32, 3.4.23.34, 3.4.23.40, 3.4.23.41, 3.4.23.42, 3.4.23.44, 3.4.23.47, 3.4.23.49, 3.4.23.5, 3.4.24.1, 3.4.24.11, 3.4.24.12, 3.4.24.15, 3.4.24.17, 3.4.24.18, 3.4.24.20, 3.4.24.21, 3.4.24.22, 3.4.24.23, 3.4.24.24, 3.4.24.25, 3.4.24.26, 3.4.24.27, 3.4.24.28, 3.4.24.29, 3.4.24.30, 3.4.24.31, 3.4.24.33, 3.4.24.34, 3.4.24.35, 3.4.24.36, 3.4.24.37, 3.4.24.38, 3.4.24.39, 3.4.24.40, 3.4.24.41, 3.4.24.42, 3.4.24.43, 3.4.24.44, 3.4.24.45, 3.4.24.46, 3.4.24.47, 3.4.24.48, 3.4.24.49, 3.4.24.50, 3.4.24.51, 3.4.24.52, 3.4.24.53, 3.4.24.54, 3.4.24.6, 3.4.24.60, 3.4.24.61, 3.4.24.62, 3.4.24.63, 3.4.24.65, 3.4.24.66, 3.4.24.67, 3.4.24.69, 3.4.24.72, 3.4.24.73, 3.4.24.74, 3.4.24.78, 3.4.24.81, 3.4.24.83, 3.4.24.85, 3.4.25.1, 5.3.4.1
   protein polypeptide chain ⇌ a peptide  (intracellular)
   Genes: MetaCyc_GHB2_1937_MONOMER or MetaCyc_GHB2_1895_MONOMER or MetaCyc_GHB2_1896_MONOMER or MetaCyc_GHB2_1016_MONOMER or MetaCyc_GHB2_3069_MONOMER or MetaCyc_GHB2_2792_MONOMER or MetaCyc_GHB2_2885_MONOMER or MetaCyc_GHB2_2822_MONOMER

502. MNXR61811_i, EC 3.4.24.64
   a mitochondrial preprotein including a mitochondrial targeting sequence ⇌ a processed mitochondrial protein + a peptide  (intracellular)
   Genes: MetaCyc_GHB2_3077_MONOMER

503. MNXR61809_i, EC 3.4.24.57
   H2O + a O-sialoglycoprotein ⇌ a peptide  (intracellular)
   Genes: MetaCyc_GHB2_1729_MONOMER

504. MNXR61813_i, EC 3.4.24.71
   big endothelin ⇌ endothelin 1 + a peptide  (intracellular)
   Genes: MetaCyc_GHB2_1534_MONOMER

505. MNXR61806_i, EC 3.4.24.32, 3.5.1.28
   H2O + peptidoglycan ⇌ N-acetylmuramate + a peptide  (intracellular)
   Genes: MetaCyc_GHB2_964_MONOMER or MetaCyc_GHB2_3044_MONOMER

506. MNXR61756_i, EC 3.4.14.2, 3.4.14.4, 3.4.15.1, 3.4.15.4, 3.4.15.5
   H2O + oligopeptide ⇌ a peptide + dipeptide  (intracellular)
   Genes: MetaCyc_GHB2_1465_MONOMER or MetaCyc_GHB2_2743_MONOMER

507. MNXR61746_i, EC 3.4.11.4
   H2O + tripeptide ⇌ an L-amino acid + dipeptide  (intracellular)
   Genes: MetaCyc_GHB2_2983_MONOMER

508. MNXR61487_i, EC 2.1.1.63
   a DNA containing 6-O-methylguanine + peptidyl-cysteine ⇌ DNA (without 6-O-methylguanine) + a protein-S-methyl-L-cysteine  (intracellular)
   Genes: MetaCyc_GHB2_390_MONOMER

509. MNXR52112_i, EC 1.3.5.4
   succinate(2-) + a menaquinone ⇌ a menaquinol + fumarate(2-)  (intracellular)
   Genes: MetaCyc_GHB2_186_MONOMER or MetaCyc_GHB2_2030_MONOMER

510. MNXR63934_i, EC 1.3.5.3
   protoporphyrinogen(2-) + 3 a menaquinone ⇌ 3 a menaquinol + Protoporphyrin  (intracellular)

511. MNXR52452_i, EC 1.1.5.4
   a menaquinol + oxaloacetate ⇌ a menaquinone + (S)-malate  (intracellular)
   Genes: MetaCyc_GHB2_2527_MONOMER

512. MNXR37177_i, EC 1.1.5.4
   a quinone + (S)-malate ⇌ a quinol + oxaloacetate  (intracellular)
   Genes: MetaCyc_GHB2_2757_MONOMER or MetaCyc_GHB2_2527_MONOMER

513. MNXR22505_i, EC 4.3.2.1
   L-canavanine + fumarate(2-) ⇌ canavaninosuccinate  (intracellular)
   Genes: MetaCyc_GHB2_3258_MONOMER

514. MNXR62832_i, EC 3.1.1.53
   H2O + N-acetyl-9-O-acetylneuraminate ⇌ H(+) + acetate + N-acetylneuraminate  (intracellular)
   Genes: MetaCyc_GHB2_2481_MONOMER or MetaCyc_GHB2_2541_MONOMER

515. MNXR62831_i, EC 3.1.1.53
   H2O + N-acetyl-4-O-acetylneuraminate ⇌ H(+) + acetate + N-acetylneuraminate  (intracellular)
   Genes: MetaCyc_GHB2_2481_MONOMER or MetaCyc_GHB2_2541_MONOMER

516. MNXR36842_i, EC 3.1.1.72
   H2O + acetylxylan ⇌ acetate + xylan  (intracellular)
   Genes: MetaCyc_GHB2_737_MONOMER or MetaCyc_GHB2_2324_MONOMER

517. fluoroacetaldehyde:L-threonine aldehydetransferase (MNXR8202_i), EC 2.2.1.8
   4-fluoro-L-threonine zwitterion + acetaldehyde ⇌ L-threonine zwitterion + fluoroacetaldehyde  (intracellular)

518. MNXR1047_i, EC 1.11.1.6
   2 H2O + acetaldehyde ⇌ hydrogen peroxide + ethanol  (intracellular)
   Genes: MetaCyc_GHB2_1188_MONOMER or MetaCyc_GHB2_1654_MONOMER

519. MNXR23435_i, EC 3.1.3.1
   ethanol + phosphate ⇌ ethyl phosphate(2-) + H2O  (intracellular)
   Genes: MetaCyc_GHB2_1540_MONOMER

520. MNXR61851_i, EC 2.3.1.9
   CoA + acetoacetyl-CoA ⇌ 2 acetyl-CoA(4-)  (intracellular)
   Genes: MetaCyc_GHB2_2653_MONOMER or MetaCyc_GHB2_3575_MONOMER

521. MNXR61995_i, EC 2.3.1.16
   CoA + 3-oxo-fatty acyl-CoA(4-) ⇌ acetyl-CoA(4-) + a 2,3,4-saturated fatty acyl CoA  (intracellular)
   Genes: MetaCyc_GHB2_2653_MONOMER

522. MNXR62028_i, EC 2.3.1.9
   CoA + 2-methylacetoacetyl-CoA(4-) ⇌ acetyl-CoA(4-) + propanoyl-CoA  (intracellular)
   Genes: MetaCyc_GHB2_2653_MONOMER or MetaCyc_GHB2_3575_MONOMER

523. MNXR62625_i, EC 2.3.1.9
   CoA + β-ketovaleryl-CoA ⇌ acetyl-CoA(4-) + propanoyl-CoA  (intracellular)
   Genes: MetaCyc_GHB2_2653_MONOMER or MetaCyc_GHB2_3575_MONOMER

524. Acyl-CoA:beta-D-galactoside 6-acetyltransferase (MNXR35737_i), EC 2.3.1.18
   CoA + 6-O-acetyl-beta-D-galactoside ⇌ acetyl-CoA(4-) + a beta-D-galactoside  (intracellular)
   Genes: MetaCyc_GHB2_2371_MONOMER

525. MNXR61701_i, EC 3.2.1.23
   H2O + a beta-D-galactoside ⇌ beta-D-galactose + a non galactosylated galactose acceptor  (intracellular)
   Genes: MetaCyc_GHB2_479_MONOMER or MetaCyc_GHB2_3131_MONOMER

526. MNXR22118_i, EC 3.2.1.23
   2 H2O + XLLG xyloglucan oligosaccharide ⇌ 2 beta-D-galactose + XXXG xyloglucan oligosaccharide  (intracellular)
   Genes: MetaCyc_GHB2_479_MONOMER or MetaCyc_GHB2_3131_MONOMER

527. MNXR22117_i, EC 3.2.1.23
   H2O + XLXG xyloglucan oligosaccharide ⇌ beta-D-galactose + XXXG xyloglucan oligosaccharide  (intracellular)
   Genes: MetaCyc_GHB2_479_MONOMER or MetaCyc_GHB2_3131_MONOMER

528. MNXR22116_i, EC 3.2.1.23
   H2O + XXLG xyloglucan oligosaccharide ⇌ beta-D-galactose + XXXG xyloglucan oligosaccharide  (intracellular)
   Genes: MetaCyc_GHB2_479_MONOMER or MetaCyc_GHB2_3131_MONOMER

529. MNXR61892_i, EC 3.2.1.108, 3.2.1.23
   H2O + alpha-lactose ⇌ beta-D-glucose + beta-D-galactose  (intracellular)
   Genes: MetaCyc_GHB2_479_MONOMER or MetaCyc_GHB2_3131_MONOMER

530. MNXR9813_i, EC 3.2.1.45, 3.2.1.62
   H2O + beta-D-glucosyl-(1<->1)-ceramide ⇌ N-acylsphingosine + beta-D-glucose  (intracellular)
   Genes: MetaCyc_GHB2_3137_MONOMER

531. 3-Ketolactose galactohydrolase (MNXR59713_i), EC 3.2.1.23
   H2O + 3'-ketolactose ⇌ beta-D-glucose + 3-keto-beta-D-galactose  (intracellular)
   Genes: MetaCyc_GHB2_479_MONOMER or MetaCyc_GHB2_3131_MONOMER

532. MNXR20123_i, EC 3.2.1.22
   H2O + beta-melibiose ⇌ beta-D-glucose + alpha-D-galactose  (intracellular)
   Genes: MetaCyc_GHB2_506_MONOMER or MetaCyc_GHB2_2630_MONOMER or MetaCyc_GHB2_3681_MONOMER

533. MNXR63104_i, EC 3.2.1.21
   H2O + neolinustatin ⇌ beta-D-glucose + lotaustralin  (intracellular)
   Genes: MetaCyc_GHB2_103_MONOMER or MetaCyc_GHB2_1106_MONOMER or MetaCyc_GHB2_2642_MONOMER

534. MNXR49061_i, EC 3.2.1.21
   beta-D-glucose + a non glucosylated glucose acceptor ⇌ beta-D-glucoside + H2O  (intracellular)
   Genes: MetaCyc_GHB2_103_MONOMER or MetaCyc_GHB2_1106_MONOMER or MetaCyc_GHB2_2642_MONOMER

535. cellobiose glucohydrolase (MNXR10073_i), EC 3.2.1.108, 3.2.1.21, 3.2.1.74
   2 beta-D-glucose ⇌ beta-cellobiose + H2O  (intracellular)
   Genes: MetaCyc_GHB2_103_MONOMER or MetaCyc_GHB2_1106_MONOMER or MetaCyc_GHB2_2642_MONOMER

536. MNXR63103_i, EC 3.2.1.21
   H2O + linustatin ⇌ beta-D-glucose + linamarin  (intracellular)
   Genes: MetaCyc_GHB2_103_MONOMER or MetaCyc_GHB2_1106_MONOMER or MetaCyc_GHB2_2642_MONOMER

537. MNXR23025_i, EC 3.2.1.21
   H2O + cis-beta-D-glucosyl-2-hydroxycinnamate ⇌ beta-D-glucose + cis-2-coumarate  (intracellular)
   Genes: MetaCyc_GHB2_103_MONOMER or MetaCyc_GHB2_1106_MONOMER or MetaCyc_GHB2_2642_MONOMER

538. MNXR63102_i, EC 3.2.1.21
   H2O + (R)-4-hydroxymandelonitrile beta-D-glucoside ⇌ beta-D-glucose + hydrogen cyanide + 4-hydroxybenzaldehyde  (intracellular)
   Genes: MetaCyc_GHB2_103_MONOMER or MetaCyc_GHB2_1106_MONOMER or MetaCyc_GHB2_2642_MONOMER

539. MNXR20373_i, EC 2.7.1.6
   H(+) + alpha-D-galactose 1-phosphate(2-) + ADP ⇌ ATP + alpha-D-galactose  (intracellular)
   Genes: MetaCyc_GHB2_650_MONOMER

540. MNXR21524_i, EC 3.2.1.22
   stachyose + H2O ⇌ alpha-D-galactose + raffinose  (intracellular)
   Genes: MetaCyc_GHB2_506_MONOMER or MetaCyc_GHB2_2630_MONOMER or MetaCyc_GHB2_3681_MONOMER

541. MNXR62547_i, EC 3.2.1.22
   A + alpha-D-galactose ⇌ H2O + alpha-D-galactoside  (intracellular)
   Genes: MetaCyc_GHB2_506_MONOMER or MetaCyc_GHB2_2630_MONOMER or MetaCyc_GHB2_3681_MONOMER

542. MNXR8754_i, EC 5.1.3.3, 5.1.3.-
   beta-D-galactose ⇌ alpha-D-galactose  (intracellular)
   Genes: MetaCyc_GHB2_1231_MONOMER or MetaCyc_GHB2_3121_MONOMER or MetaCyc_GHB2_3494_MONOMER or MetaCyc_GHB2_3495_MONOMER

543. MNXR64187_i, EC 6.2.1.5
   ADP + phosphate + succinyl-CoA ⇌ CoA + succinate(2-) + ATP  (intracellular)
   Genes: MetaCyc_GHB2_1775_MONOMER or MetaCyc_GHB2_2476_MONOMER

544. MNXR61980_i, EC 2.3.1.46
   CoA + O-succinyl-L-homoserinate(1-) ⇌ L-homoserine zwitterion + succinyl-CoA  (intracellular)
   Genes: MetaCyc_GHB2_2719_MONOMER

545. MNXR22237_i, EC 3.1.1.1
   H2O + an all-trans-retinyl ester ⇌ oleate + all-trans-retinol  (intracellular)
   Genes: MetaCyc_GHB2_734_MONOMER or MetaCyc_GHB2_754_MONOMER or MetaCyc_GHB2_2199_MONOMER

546. R09093 (MNXR18591_i)
   (6R)-5,10-methylenetetrahydrofolate + H2O ⇌ formaldehyde + (6S)-5,6,7,8-tetrahydrofolate  (intracellular)

547. methanol:hydrogen-peroxide oxidoreductase (MNXR4427_i), EC 1.11.1.21, 1.11.1.6, 1.11.1.7
   2 H2O + formaldehyde ⇌ methanol + hydrogen peroxide  (intracellular)
   Genes: Pedsa_1164 or Pedsa_1626

548. MNXR21002_i, EC 3.1.1.1
   H(+) + methanol + indole-3-acetate ⇌ methyl indole-3-acetate + H2O  (intracellular)
   Genes: MetaCyc_GHB2_734_MONOMER or MetaCyc_GHB2_754_MONOMER or MetaCyc_GHB2_2199_MONOMER

549. MNXR24752_i, EC 3.1.1.1
   H(+) + methanol + salicylate ⇌ methyl salicylate + H2O  (intracellular)
   Genes: MetaCyc_GHB2_734_MONOMER or MetaCyc_GHB2_754_MONOMER or MetaCyc_GHB2_2199_MONOMER

550. MNXR62209_i, EC 3.1.1.1
   H2O + methyl (-)-jasmonate ⇌ H(+) + methanol + jasmonate  (intracellular)
   Genes: MetaCyc_GHB2_734_MONOMER or MetaCyc_GHB2_754_MONOMER or MetaCyc_GHB2_2199_MONOMER

551. MNXR37225_i, EC 3.1.1.11
   H2O + a pectin ⇌ methanol + a pectate  (intracellular)
   Genes: MetaCyc_GHB2_473_MONOMER or MetaCyc_GHB2_475_MONOMER or MetaCyc_GHB2_3422_MONOMER or MetaCyc_GHB2_3430_MONOMER

552. MNXR20019_i, EC 4.2.2.2
   a pectate ⇌ a pectate + a pectate oligosaccharide with 4-(4-deoxy-α-D-galact-4-enuronosyl)-D-galacturonate end  (intracellular)
   Genes: MetaCyc_GHB2_3425_MONOMER or MetaCyc_GHB2_3786_MONOMER

553. MNXR22497_i, EC 3.1.1.11
   methanol + a homogalacturonan ⇌ methylesterified 1,4-α-D-galacturonosyl + H2O  (intracellular)
   Genes: MetaCyc_GHB2_473_MONOMER or MetaCyc_GHB2_475_MONOMER or MetaCyc_GHB2_3422_MONOMER or MetaCyc_GHB2_3430_MONOMER

554. MNXR62026_i, EC 2.1.2.9
   (6S)-5,6,7,8-tetrahydrofolate + N-formylmethionyl-tRNA(fMet) ⇌ 10-formyltetrahydrofolate(2-) + L-methionyl-tRNA(fMet)  (intracellular)
   Genes: MetaCyc_GHB2_2147_MONOMER

555. MNXR21031_i
   (5-hydroxyindol-3-yl)acetaldehyde + L-cysteine zwitterion ⇌ 5-hydroxyindole thiazolidine carboxylate + H2O  (intracellular)

556. MNXR61872_i, EC 3.5.1.14
   H2O + an N-acylated aliphatic-L-amino acid ⇌ fatty acid anion + an aliphatic L-amino acid  (intracellular)
   Genes: MetaCyc_GHB2_2731_MONOMER

557. MNXR22800_i
   2 a biotinylated [BCCP monomer] ⇌ a biotinylated [BCCP dimer]  (intracellular)

558. MNXR23192_i
   H(+) + HSO(3)(-) ⇌ HSO(3)(-)  (intracellular)

559. 3-isopropylmalate dehydratase (MNXR6217_i), EC 4.2.1.33
   (2S)-2-isopropylmalate(2-) ⇌ (2R,3S)-3-isopropylmalate(2-)  (intracellular)
   Genes: Pedsa_2356 or Pedsa_2357 or MetaCyc_GHB2_2403_MONOMER or MetaCyc_GHB2_2404_MONOMER

560. MNXR32942_i, EC 5.3.1.5
   aldehydo-D-xylose ⇌ D-xylulose  (intracellular)
   Genes: MetaCyc_GHB2_341_MONOMER or MetaCyc_GHB2_666_MONOMER or MetaCyc_GHB2_1212_MONOMER or MetaCyc_GHB2_1470_MONOMER or MetaCyc_GHB2_2238_MONOMER or MetaCyc_GHB2_2239_MONOMER or MetaCyc_GHB2_2240_MONOMER or MetaCyc_GHB2_3245_MONOMER or MetaCyc_GHB2_3836_MONOMER or MetaCyc_GHB2_3857_MONOMER or MetaCyc_GHB2_3861_MONOMER or MetaCyc_GHB2_3407_MONOMER

561. MNXR5372_i, EC 2.7.1.17
   H(+) + D-xylulose 5-phosphate(2-) + ADP ⇌ ATP + D-xylulose  (intracellular)
   Genes: MetaCyc_GHB2_3408_MONOMER

562. MNXR19809_i, EC 3.2.1.99
   a (1->5)-α-L-arabinan oligosaccharide ⇌ an L-arabinan + H2O  (intracellular)
   Genes: MetaCyc_GHB2_3122_MONOMER

563. MNXR22021_i, EC 3.1.1.1
   H2O + salicyl-6-hydroxy-2-cyclohexene-on-oyl ⇌ H(+) + salicyl alcohol + 6-hydroxy-2-cyclohexen-one-carboxylate  (intracellular)
   Genes: MetaCyc_GHB2_734_MONOMER or MetaCyc_GHB2_754_MONOMER or MetaCyc_GHB2_2199_MONOMER

564. MNXR22022_i, EC 3.1.1.1
   H2O + benzyl-6-hydroxy-2-cyclohexene-on-oyl ⇌ H(+) + benzyl alcohol + 6-hydroxy-2-cyclohexen-one-carboxylate  (intracellular)
   Genes: MetaCyc_GHB2_734_MONOMER or MetaCyc_GHB2_754_MONOMER or MetaCyc_GHB2_2199_MONOMER

565. MNXR61689_i, EC 3.2.1.14
   H2O + chitin ⇌ chitodextrin  (intracellular)
   Genes: MetaCyc_GHB2_3383_MONOMER

566. MNXR62644_i, EC 3.2.1.14
   H2O + chitodextrin ⇌ beta-D-GlcpNAc-(1->4)-beta-D-GlcpNAc-(1->4)-beta-D-GlcpNAc  (intracellular)
   Genes: MetaCyc_GHB2_3383_MONOMER

567. MNXR62645_i, EC 3.2.1.52
   H2O + beta-D-GlcpNAc-(1->4)-beta-D-GlcpNAc-(1->4)-beta-D-GlcpNAc ⇌ N-acetyl-D-glucosamine + N,N'-diacetylchitobiose  (intracellular)
   Genes: MetaCyc_GHB2_17_MONOMER or MetaCyc_GHB2_47_MONOMER or MetaCyc_GHB2_578_MONOMER or MetaCyc_GHB2_1542_MONOMER or MetaCyc_GHB2_1552_MONOMER or MetaCyc_GHB2_2431_MONOMER or MetaCyc_GHB2_3163_MONOMER

568. MNXR62643_i, EC 3.2.1.14
   H2O + chitodextrin ⇌ N,N'-diacetylchitobiose  (intracellular)
   Genes: MetaCyc_GHB2_3383_MONOMER

569. MNXR61699_i, EC 3.2.1.17
   H2O + peptidoglycan ⇌ N-acetyl-D-glucosamine + a peptidoglycan with cleaved N-acetyl-glucosamine  (intracellular)
   Genes: MetaCyc_GHB2_1333_MONOMER

570. MNXR62102_i, EC 2.5.1.17
   ATP + cob(I)yrinate a,c-diamide ⇌ adenosylcob(III)yrinate a,c-diamide + triphosphate(4-)  (intracellular)
   Genes: MetaCyc_GHB2_639_MONOMER

571. MNXR19561_i, EC 2.7.10.1, 2.7.10.2
   H(+) + ADP + a protein-L-tyrosine phosphate ⇌ ATP + a [protein]-L-tyrosine  (intracellular)
   Genes: MetaCyc_GHB2_2353_MONOMER

572. MNXR20666_i, EC 3.1.3.48
   H2O + a protein-L-tyrosine phosphate ⇌ a [protein]-L-tyrosine + phosphate  (intracellular)
   Genes: MetaCyc_GHB2_1925_MONOMER or MetaCyc_GHB2_3350_MONOMER

573. MNXR61591_i, EC 2.4.1.83
   H(+) + a dolichyl phosphate + GDP-alpha-D-mannose ⇌ GDP(2-) + a dolichyl β-D-mannosyl phosphate  (intracellular)
   Genes: MetaCyc_GHB2_2263_MONOMER

574. MNXR55552_i, EC 2.7.6.5
   H(+) + guanosine 3',5'-bis(diphosphate) + AMP ⇌ ATP + GDP(2-)  (intracellular)
   Genes: MetaCyc_GHB2_2052_MONOMER

575. MNXR63988_i, EC 1.17.4.-
   H2O + dGDP + an oxidized NrdH glutaredoxin-like protein ⇌ GDP(2-) + a reduced NrdH glutaredoxin-like protein  (intracellular)

576. MNXR63987_i, EC 1.17.4.-
   H2O + dADP + an oxidized NrdH glutaredoxin-like protein ⇌ ADP + a reduced NrdH glutaredoxin-like protein  (intracellular)

577. MNXR62119_i, EC 1.17.4.-
   CDP + an oxidized NrdH glutaredoxin-like protein ⇌ H2O + dCDP + a reduced NrdH glutaredoxin-like protein  (intracellular)

578. MNXR63986_i, EC 1.17.4.-
   UDP + a reduced NrdH glutaredoxin-like protein ⇌ H2O + dUDP + an oxidized NrdH glutaredoxin-like protein  (intracellular)

579. RXN-14006
   S-methyl-5-thio-D-ribulose 1-phosphate(2-) ⇌ 1-methylthio-xylulose 5-phosphate: C6H11O7PS  (intracellular)

580. beta-Lactamhydrolase (MNXR37040_i), EC 3.5.2.6
   beta-lactam + H2O ⇌ a substituted β-amino acid  (intracellular)
   Genes: MetaCyc_GHB2_448_MONOMER or MetaCyc_GHB2_878_MONOMER or MetaCyc_GHB2_1525_MONOMER or MetaCyc_GHB2_1655_MONOMER or MetaCyc_GHB2_2415_MONOMER or MetaCyc_GHB2_3091_MONOMER or MetaCyc_GHB2_3354_MONOMER or MetaCyc_GHB2_3356_MONOMER or MetaCyc_GHB2_3515_MONOMER or MetaCyc_GHB2_3637_MONOMER or MetaCyc_GHB2_3826_MONOMER or MetaCyc_GHB2_3886_MONOMER

581. MNXR61838_i, EC 5.99.1.3
   ATP + double-stranded DNA ⇌ a negatively supercoiled DNA + ADP + phosphate  (intracellular)
   Genes: MetaCyc_GHB2_170_MONOMER or MetaCyc_GHB2_1084_MONOMER or MetaCyc_GHB2_2207_MONOMER

582. MNXR20040_i, EC 5.99.1.2
   a negatively supercoiled DNA ⇌ a relaxed DNA  (intracellular)
   Genes: MetaCyc_GHB2_1631_MONOMER or MetaCyc_GHB2_1673_MONOMER or MetaCyc_GHB2_798_MONOMER or MetaCyc_GHB2_1854_MONOMER or MetaCyc_GHB2_3142_MONOMER

583. MNXR36219_i, EC 2.7.1.145
   2'-deoxynucleoside 5'-phosphate (0) + ADP ⇌ ATP + deoxyribonucleoside  (intracellular)
   Genes: MetaCyc_GHB2_634_MONOMER

584. MNXR62348_i, EC 3.4.16.4
   a peptidoglycan dimer (meso-diaminopimelate containing) + 2 H2O ⇌ a peptidoglycan with D,D cross-links (meso-diaminopimelate containing) + 2 D-alanine zwitterion + Undecaprenyl diphosphate  (intracellular)
   Genes: MetaCyc_GHB2_3904_MONOMER

585. MNXR62358_i, EC 3.4.16.4
   H(+) + a peptidoglycan with D,D cross-link (E. faecium) + 4 D-alanine zwitterion + Undecaprenyl diphosphate ⇌ 2 a peptidoglycan dimer (E. faeciums) + 3 H2O  (intracellular)
   Genes: MetaCyc_GHB2_3904_MONOMER